Glutathione metabolism in Lactobacillus acetotolerans
Subsystem of Lactobacillus acetotolerans strain BM-LA14527 (Tjmoutinho/Lactobacillus), a genome-scale metabolic model of Lactobacillus acetotolerans. It holds 3 reactions and 2 genes.
The model file names no subsystems; reactions are grouped by the subsystem or pathway that their identifiers have in BiGG, VMH, KEGG or MetaCyc, so a group may be only a fragment of its pathway.

- H2O + Cys-Gly <=> Glycine + L-Cysteine in the cytosol. L-cysteinylglycine dipeptidase (EC 3.4.11.1, 3.4.11.2, 3.4.11.23), encoded by 1600_._6_._peg_._1472.
- L-Glutamate + Cys-Gly => H2O + GSH in the cytosol. glutathione gamma-glutamylaminopeptidase (EC 2.3.2.2, 3.4.19.13), no gene assigned.
- 2 GSH + H2S2O3 <=> H+ + Sulfite + Oxidized glutathione + H2S in the cytosol. Thiosulfate:thiol sulfurtransferase (EC 2.8.1.3), encoded by 1600_._6_._peg_._33.

Genes: 1600_._6_._peg_._1472, 1600_._6_._peg_._33